all_models_refined (auz107/DS_Lab): Carbohydrates PentosePhosphateCycle
Organism: Plasmodium falciparum
12 reactions and 9 genes.

1. Deoxyribose-phosphate_aldolase (DRPA), EC 4.1.2.4
   2 Deoxy D ribose 5 phosphate -> Acetaldehyde + Glyceraldehyde 3 phosphate  (cytosol)
   Genes: PF10_0210

2. transaldolase (TALA), EC 2.2.1.2
   Glyceraldehyde 3 phosphate + Sedoheptulose 7 phosphate <-> D Erythrose 4 phosphate + D Fructose 6 phosphate  (cytosol)

3. transketolase (TKT2), EC 2.2.1.1
   D Erythrose 4 phosphate + D Xylulose 5 phosphate <-> D Fructose 6 phosphate + Glyceraldehyde 3 phosphate  (cytosol)
   Genes: PFF0530w

4. transketolase (TKT1), EC 2.2.1.1
   alpha D Ribose 5 phosphate + D Xylulose 5 phosphate <-> Glyceraldehyde 3 phosphate + Sedoheptulose 7 phosphate  (cytosol)
   Genes: PFF0530w

5. glucose-6-phosphate_dehydrogenase (G6PDH2r), EC 1.1.1.363, 1.1.1.49
   D Glucose 6 phosphate + NADP+ <-> 6 phospho D glucono 1 5 lactone + H + Nicotinamide adenine dinucleotide phosphate reduced  (cytosol)
   Genes: PF14_0511

6. 6-phosphogluconolactonase (PGL), EC 3.1.1.31
   6 phospho D glucono 1 5 lactone + H2O -> 6 Phospho D gluconate + H  (cytosol)
   Genes: PF14_0511

7. phosphogluconate dehydrogenase (decarboxylating) (GND), EC 1.1.1.351, 1.1.1.44
   6 Phospho D gluconate + NADP+ -> CO2 + Nicotinamide adenine dinucleotide phosphate reduced + D Ribulose 5 phosphate  (cytosol)
   Genes: PF14_0520

8. Ribulose-phosphate_3-epimerase (RPE), EC 5.1.3.1
   D Ribulose 5 phosphate <-> D Xylulose 5 phosphate  (cytosol)
   Genes: PFL0960w

9. Ribose-5-phosphate_isomerase (RPI), EC 5.3.1.6
   alpha D Ribose 5 phosphate <-> D Ribulose 5 phosphate  (cytosol)
   Genes: PFE0730c

10. ribose-phosphate_diphosphokinase (PRPPS), EC 2.7.6.1
   ATP + alpha D Ribose 5 phosphate <-> AMP + H + 5 Phospho alpha D ribose 1 diphosphate  (cytosol)
   Genes: (PF13_0143) or (PF13_0157)

11. Ribose 1-phosphokinase (R1PK)
   ATP + alpha D Ribose 1 phosphate -> ADP + H + D Ribose 1 5 bisphosphate  (cytosol)

12. gluconokinase (GNK), EC 2.7.1.12
   ATP + D_Gluconate -> 6 Phospho D gluconate + ADP + H  (cytosol)
   Genes: PF13_0269

Genes: PF10_0210, PF14_0511, PF14_0520, PF13_0143, PF13_0157, PFL0960w, PFE0730c, PFF0530w, PF13_0269